One subsystem of ecModel_batch (SysBioChalmers/EnzymeConstrained_humanModels), a genome-scale metabolic model of Homo sapiens: 968 reactions and 57 genes (part 7 of 7).

829. Fatty Acid Beta Oxidation (C22:7->C22:6), Mitochondrial (No1)
   H+ [mitochondria] + NADPH [mitochondria] + 2,4,7,10,13,16,19-Docosaheptenoyl Coenzyme A [mitochondria] + 2.924e-05 prot_Q16698 [extracellular] => NADP+ [mitochondria] + 3,7,10,13,16,19-Docosahexenoyl Coenzyme A [mitochondria]
   Genes: DECR1

830. Isomerization (C22:6), Mitochondrial (No1)
   3,7,10,13,16,19-Docosahexenoyl Coenzyme A [mitochondria] + 1.0175e-05 prot_P42126 [extracellular] => 2,7,10,13,16,19-Docosahexenoyl Coenzyme A [mitochondria]
   Genes: ECI1

831. Fatty Acid Beta Oxidation (C22:6->C20:5), Mitochondrial (No1)
   CoA [mitochondria] + H2O [mitochondria] + NAD+ [mitochondria] + 2,7,10,13,16,19-Docosahexenoyl Coenzyme A [mitochondria] + 6.825e-06 prot_P49748 [extracellular] + 6.825e-06 prot_P40939 [extracellular] + 6.825e-06 prot_P55084 [extracellular] => acetyl-CoA [mitochondria] + H+ [mitochondria] + NADH [mitochondria] + 5,8,11,14,17-Eicosapentenoyl Coenzyme A [mitochondria]
   Genes: ACADVL and HADHA and HADHB

832. Fatty Acid Beta Oxidation (C20:5->C18:5), Mitochondrial (No1)
   CoA [mitochondria] + FAD [mitochondria] + H2O [mitochondria] + NAD+ [mitochondria] + 5,8,11,14,17-Eicosapentenoyl Coenzyme A [mitochondria] + 6.825e-06 prot_P49748 [extracellular] + 6.825e-06 prot_P40939 [extracellular] + 6.825e-06 prot_P55084 [extracellular] => acetyl-CoA [mitochondria] + FADH2 [mitochondria] + H+ [mitochondria] + NADH [mitochondria] + 3,6,9,12,15-Octadecapentenoyl Coenzyme A [mitochondria]
   Genes: ACADVL and HADHA and HADHB

833. Isomerization (C18:5), Mitochondrial (No1)
   3,6,9,12,15-Octadecapentenoyl Coenzyme A [mitochondria] + 1.0175e-05 prot_P42126 [extracellular] => 2,6,9,12,15-Octadecapentenoyl Coenzyme A [mitochondria]
   Genes: ECI1

834. Fatty Acid Beta Oxidation (C18:5->C16:4), Mitochondrial (No1)
   CoA [mitochondria] + H2O [mitochondria] + NAD+ [mitochondria] + 2,6,9,12,15-Octadecapentenoyl Coenzyme A [mitochondria] + 6.825e-06 prot_P49748 [extracellular] + 6.825e-06 prot_P40939 [extracellular] + 6.825e-06 prot_P55084 [extracellular] => acetyl-CoA [mitochondria] + H+ [mitochondria] + NADH [mitochondria] + 4,7,10,13-Hexadecatetraenoyl Coenzyme A [mitochondria]
   Genes: ACADVL and HADHA and HADHB

835. Hydrolysis of 5, 8, 11, 14, 17-Eicosapentenoylcoa to 5, 8, 11, 14, 17-Eicosapentenoic Acid (arm)
   H2O + 5,8,11,14,17-Eicosapentenoyl Coenzyme A => pmet_5EIPENCm  (mitochondria)
   Genes: ACOT7 or ACOT8 or ACOT13 or ACOT2

836. Hydrolysis of 5, 8, 11, 14, 17-Eicosapentenoylcoa to 5, 8, 11, 14, 17-Eicosapentenoic Acid (No1)
   8.4175e-07 prot_O00154 [extracellular] + pmet_5EIPENCm [mitochondria] => CoA [mitochondria] + H+ [mitochondria] + 5,8,11,14,17-Eicosapentenoic Acid [mitochondria]
   Genes: ACOT7

837. Hydrolysis of 5, 8, 11, 14, 17-Eicosapentenoylcoa to 5, 8, 11, 14, 17-Eicosapentenoic Acid (No2)
   1.5964e-07 prot_O14734 [extracellular] + pmet_5EIPENCm [mitochondria] => CoA [mitochondria] + H+ [mitochondria] + 5,8,11,14,17-Eicosapentenoic Acid [mitochondria]
   Genes: ACOT8

838. Hydrolysis of 5, 8, 11, 14, 17-Eicosapentenoylcoa to 5, 8, 11, 14, 17-Eicosapentenoic Acid (No3)
   1.5964e-07 prot_Q9NPJ3 [extracellular] + pmet_5EIPENCm [mitochondria] => CoA [mitochondria] + H+ [mitochondria] + 5,8,11,14,17-Eicosapentenoic Acid [mitochondria]
   Genes: ACOT13

839. Hydrolysis of 5, 8, 11, 14, 17-Eicosapentenoylcoa to 5, 8, 11, 14, 17-Eicosapentenoic Acid (No4)
   8.4175e-07 prot_P49753 [extracellular] + pmet_5EIPENCm [mitochondria] => CoA [mitochondria] + H+ [mitochondria] + 5,8,11,14,17-Eicosapentenoic Acid [mitochondria]
   Genes: ACOT2

840. Fatty Acid Omega Oxidation (C22->W-Ohc22), Endoplasmatic Reticulum (No1)
   behenic acid [endoplasmic reticulum] + NADPH [endoplasmic reticulum] + O2 [endoplasmic reticulum] + 0.0006065 prot_P78329 [extracellular] + 0.0006065 prot_Q08477 [extracellular] => H2O [endoplasmic reticulum] + NADP+ [endoplasmic reticulum] + W-Hydroxydocosanoicacid [endoplasmic reticulum]
   Genes: CYP4F2 and CYP4F3

841. Transport of W-Hydroxydocosanoic Acid by Diffusion
   W-Hydroxydocosanoicacid [endoplasmic reticulum] => W-Hydroxydocosanoicacid [cytosol]

842. Transport of W-Hydroxydocosanoic Acid by Diffusion (reversible)
   W-Hydroxydocosanoicacid [cytosol] => W-Hydroxydocosanoicacid [endoplasmic reticulum]

843. Fatty Acid Omega Oxidation (W-Ohc22->C22Dc) (No1)
   H2O [cytosol] + 2 NAD+ [cytosol] + W-Hydroxydocosanoicacid [cytosol] + 0.00015873 prot_P11766 [extracellular] + 0.00015873 prot_P51648 [extracellular] => 2 H+ [cytosol] + 2 NADH [cytosol] + Docosanedioicacid [cytosol]
   Genes: ALDH3A2 and ADH5

844. Fatty Acid Beta Oxidation (C24:1->C22:1), Peroxisomal (No1)
   (15Z)-tetracosenoyl-CoA [peroxisome] + CoA [peroxisome] + H2O [peroxisome] + NAD+ [peroxisome] + O2 [peroxisome] + 1.5288e-07 prot_Q08426 [extracellular] + 1.5288e-07 prot_Q15067 [extracellular] + 1.5288e-07 prot_P09110 [extracellular] + 1.5288e-07 prot_P51659 [extracellular] => acetyl-CoA [peroxisome] + H+ [peroxisome] + H2O2 [peroxisome] + NADH [peroxisome] + 13-Docosenoyl Coenzyme A [peroxisome]
   Genes: ACAA1 and EHHADH and HSD17B4 and ACOX1

845. Fatty Acid Beta Oxidation (C22:1->C20:1), Peroxisomal (No1)
   CoA [peroxisome] + H2O [peroxisome] + NAD+ [peroxisome] + O2 [peroxisome] + 13-Docosenoyl Coenzyme A [peroxisome] + 1.5288e-07 prot_Q08426 [extracellular] + 1.5288e-07 prot_Q15067 [extracellular] + 1.5288e-07 prot_P09110 [extracellular] + 1.5288e-07 prot_P51659 [extracellular] => acetyl-CoA [peroxisome] + H+ [peroxisome] + H2O2 [peroxisome] + NADH [peroxisome] + 11-Eicosenoyl Coenzyme A [peroxisome]
   Genes: ACAA1 and EHHADH and HSD17B4 and ACOX1

846. Fatty Acid Beta Xoidation (C20:1->C18:1), Peroxisomal (No1)
   CoA [peroxisome] + H2O [peroxisome] + NAD+ [peroxisome] + O2 [peroxisome] + 11-Eicosenoyl Coenzyme A [peroxisome] + 1.5288e-07 prot_Q08426 [extracellular] + 1.5288e-07 prot_Q15067 [extracellular] + 1.5288e-07 prot_P09110 [extracellular] + 1.5288e-07 prot_P51659 [extracellular] => acetyl-CoA [peroxisome] + H+ [peroxisome] + H2O2 [peroxisome] + NADH [peroxisome] + 9-Octadecenoyl Coenzyme A [peroxisome]
   Genes: ACAA1 and EHHADH and HSD17B4 and ACOX1

847. Fatty Acid Beta Xoidation (C18:1->C16:1), Peroxisomal (No1)
   CoA [peroxisome] + H2O [peroxisome] + NAD+ [peroxisome] + O2 [peroxisome] + 9-Octadecenoyl Coenzyme A [peroxisome] + 1.5288e-07 prot_Q08426 [extracellular] + 1.5288e-07 prot_Q15067 [extracellular] + 1.5288e-07 prot_P09110 [extracellular] + 1.5288e-07 prot_P51659 [extracellular] => acetyl-CoA [peroxisome] + H+ [peroxisome] + H2O2 [peroxisome] + NADH [peroxisome] + 7-Hexadecenoyl Coenzyme A [peroxisome]
   Genes: ACAA1 and EHHADH and HSD17B4 and ACOX1

848. Fatty Acid Beta Xoidation (C16:1->C14:1), Peroxisomal (No1)
   CoA [peroxisome] + H2O [peroxisome] + NAD+ [peroxisome] + O2 [peroxisome] + 7-Hexadecenoyl Coenzyme A [peroxisome] + 1.5288e-07 prot_Q08426 [extracellular] + 1.5288e-07 prot_Q15067 [extracellular] + 1.5288e-07 prot_P09110 [extracellular] + 1.5288e-07 prot_P51659 [extracellular] => acetyl-CoA [peroxisome] + H+ [peroxisome] + H2O2 [peroxisome] + NADH [peroxisome] + 5-Tetradecenoyl Coenzyme A [peroxisome]
   Genes: ACAA1 and EHHADH and HSD17B4 and ACOX1

849. Fatty Acid Beta Xoidation (C14:1->C12:1), Peroxisomal (No1)
   CoA [peroxisome] + H2O [peroxisome] + NAD+ [peroxisome] + O2 [peroxisome] + 5-Tetradecenoyl Coenzyme A [peroxisome] + 1.5288e-07 prot_Q08426 [extracellular] + 1.5288e-07 prot_Q15067 [extracellular] + 1.5288e-07 prot_P09110 [extracellular] + 1.5288e-07 prot_P51659 [extracellular] => (3Z)-dodecenoyl-CoA [peroxisome] + acetyl-CoA [peroxisome] + H+ [peroxisome] + H2O2 [peroxisome] + NADH [peroxisome]
   Genes: ACAA1 and EHHADH and HSD17B4 and ACOX1

850. Fatty Acid Omega Oxidation (W-Ohc16->C16Dc) (No1)
   16-hydroxyhexadecanoic acid [cytosol] + H2O [cytosol] + 2 NAD+ [cytosol] + 0.00015873 prot_P11766 [extracellular] + 0.00015873 prot_P51648 [extracellular] => 2 H+ [cytosol] + 2 NADH [cytosol] + Hexadecanediocacid [cytosol]
   Genes: ALDH3A2 and ADH5

851. Transport of Hexadecanedioc Acid by Diffusion
   Hexadecanediocacid [cytosol] => Hexadecanediocacid [endoplasmic reticulum]

852. Transport of Hexadecanedioc Acid by Diffusion (reversible)
   Hexadecanediocacid [endoplasmic reticulum] => Hexadecanediocacid [cytosol]

853. Fatty Acid Activation (C16Dc), Endoplasmatic Reticulum (No1)
   ATP [endoplasmic reticulum] + CoA [endoplasmic reticulum] + Hexadecanediocacid [endoplasmic reticulum] + 0.0095785 prot_Q9ULC5 [extracellular] => AMP [endoplasmic reticulum] + PPi [endoplasmic reticulum] + Hexadecanedioyl Coenzyme A [endoplasmic reticulum]
   Genes: ACSL5

854. Fatty Acid Beta Oxidation Trans (C18:2->C16:2), Mitochondrial (No1)
   (6Z,9Z)-octadecadienoyl-CoA [mitochondria] + CoA [mitochondria] + FAD [mitochondria] + H2O [mitochondria] + NAD+ [mitochondria] + 6.825e-06 prot_P49748 [extracellular] + 6.825e-06 prot_P40939 [extracellular] + 6.825e-06 prot_P55084 [extracellular] => acetyl-CoA [mitochondria] + FADH2 [mitochondria] + H+ [mitochondria] + NADH [mitochondria] + Trans7,10-Hexadecadienoyl Coenzyme A [mitochondria]
   Genes: ACADVL and HADHA and HADHB

855. Fatty Acid Beta Oxidation (C16:2->C16:2Oh), Mitochondrial (No1)
   FAD [mitochondria] + H2O [mitochondria] + Trans7,10-Hexadecadienoyl Coenzyme A [mitochondria] + 2.3837e-06 prot_P49748 [extracellular] + 2.3837e-06 prot_P40939 [extracellular] => FADH2 [mitochondria] + 3-Hydroxy Trans7,10-Hexadecadienoyl Coenzyme A [mitochondria]
   Genes: ACADVL and HADHA

856. Fatty Acid Beta Oxidation Trans (C16:2->C14:2), Mitochondrial (No1)
   CoA [mitochondria] + FAD [mitochondria] + H2O [mitochondria] + NAD+ [mitochondria] + Trans7,10-Hexadecadienoyl Coenzyme A [mitochondria] + 6.825e-06 prot_P49748 [extracellular] + 6.825e-06 prot_P40939 [extracellular] + 6.825e-06 prot_P55084 [extracellular] => acetyl-CoA [mitochondria] + FADH2 [mitochondria] + H+ [mitochondria] + NADH [mitochondria] + Trans5,8Tetradecadienoyl Coenzyme A [mitochondria]
   Genes: ACADVL and HADHA and HADHB

857. Fatty Acid Beta Oxidation (C14:2->C14:2Oh), Mitochondrial (No1)
   FAD [mitochondria] + H2O [mitochondria] + Trans5,8Tetradecadienoyl Coenzyme A [mitochondria] + 2.3837e-06 prot_P49748 [extracellular] + 2.3837e-06 prot_P40939 [extracellular] => FADH2 [mitochondria] + 3-Hydroxy Trans5,8Tetradecadienoyl Coenzyme A [mitochondria]
   Genes: ACADVL and HADHA

858. Fatty Acid Beta Oxidation Trans (C14:2->C12:2), Mitochondrial (No1)
   CoA [mitochondria] + FAD [mitochondria] + H2O [mitochondria] + NAD+ [mitochondria] + Trans5,8Tetradecadienoyl Coenzyme A [mitochondria] + 6.825e-06 prot_P49748 [extracellular] + 6.825e-06 prot_P40939 [extracellular] + 6.825e-06 prot_P55084 [extracellular] => acetyl-CoA [mitochondria] + FADH2 [mitochondria] + H+ [mitochondria] + NADH [mitochondria] + Trans3,6Dodecadienoyl Coenzyme A [mitochondria]
   Genes: ACADVL and HADHA and HADHB

859. Isomerization Trans (C12:2), Mitochondrial (No1)
   Trans3,6Dodecadienoyl Coenzyme A [mitochondria] + 1.0175e-05 prot_P42126 [extracellular] => Trans2,6Dodecadienoyl Coenzyme A [mitochondria]
   Genes: ECI1

860. Fatty Acid Beta Oxidation Trans (C12:2->C10:1), Mitochondrial (No1)
   CoA [mitochondria] + H2O [mitochondria] + NAD+ [mitochondria] + Trans2,6Dodecadienoyl Coenzyme A [mitochondria] + 1.5288e-07 prot_P30084 [extracellular] + 1.5288e-07 prot_Q16836 [extracellular] + 1.5288e-07 prot_P42765 [extracellular] => acetyl-CoA [mitochondria] + H+ [mitochondria] + NADH [mitochondria] + Trans4Decenoyl Coenzyme A [mitochondria]
   Genes: ECHS1 and HADH and ACAA2

861. Fatty Acid Beta Oxidation Trans (C10:1->C10:2), Mitochondrial (No1)
   FAD [mitochondria] + Trans4Decenoyl Coenzyme A [mitochondria] + 1.4468e-05 prot_P11310 [extracellular] => FADH2 [mitochondria] + Cis2Trans4Decadienoyl Coenzyme A [mitochondria]
   Genes: ACADM

862. Fatty Acid Beta Oxidation Trans (C10:2->C10:1), Mitochondrial (No1)
   H+ [mitochondria] + NADPH [mitochondria] + Cis2Trans4Decadienoyl Coenzyme A [mitochondria] + 2.924e-05 prot_Q16698 [extracellular] => NADP+ [mitochondria] + trans-3-decenoyl-CoA [mitochondria]
   Genes: DECR1

863. Hydrolysis of Trans7, 10-Hexadecadienoylcoa to 7Z, 10Z-Hexadecadienoic Acid (arm)
   H2O + Trans7,10-Hexadecadienoyl Coenzyme A => pmet_THEXDDm  (mitochondria)
   Genes: ACOT7 or ACOT8 or ACOT13 or ACOT2

864. Hydrolysis of Trans7, 10-Hexadecadienoylcoa to 7Z, 10Z-Hexadecadienoic Acid (No1)
   8.4175e-07 prot_O00154 [extracellular] + pmet_THEXDDm [mitochondria] => CoA [mitochondria] + H+ [mitochondria] + 7Z,10Z-Hexadecadienoic Acid [mitochondria]
   Genes: ACOT7

865. Hydrolysis of Trans7, 10-Hexadecadienoylcoa to 7Z, 10Z-Hexadecadienoic Acid (No2)
   1.5964e-07 prot_O14734 [extracellular] + pmet_THEXDDm [mitochondria] => CoA [mitochondria] + H+ [mitochondria] + 7Z,10Z-Hexadecadienoic Acid [mitochondria]
   Genes: ACOT8

866. Hydrolysis of Trans7, 10-Hexadecadienoylcoa to 7Z, 10Z-Hexadecadienoic Acid (No3)
   pmet_THEXDDm [mitochondria] + 1.5964e-07 prot_Q9NPJ3 [extracellular] => CoA [mitochondria] + H+ [mitochondria] + 7Z,10Z-Hexadecadienoic Acid [mitochondria]
   Genes: ACOT13

867. Hydrolysis of Trans7, 10-Hexadecadienoylcoa to 7Z, 10Z-Hexadecadienoic Acid (No4)
   8.4175e-07 prot_P49753 [extracellular] + pmet_THEXDDm [mitochondria] => CoA [mitochondria] + H+ [mitochondria] + 7Z,10Z-Hexadecadienoic Acid [mitochondria]
   Genes: ACOT2

868. Uptake of Vaccenic Acid (arm)
   ATP [cytosol] + cis-vaccenic acid [extracellular] + CoA [cytosol] => pmet_OCT11EFATP [cytosol]
   Genes: SLC27A5 or SLC27A1 or SLC27A2 or SLC27A3 or SLC27A4

869. Uptake of Vaccenic Acid (No1)
   0.00017815 prot_Q9Y2P5 [extracellular] + pmet_OCT11EFATP [cytosol] => AMP [cytosol] + PPi [cytosol] + 11-Octadecenoyl Coenzyme A [cytosol]
   Genes: SLC27A5

870. Uptake of Vaccenic Acid (No2)
   4.6296e-05 prot_Q6PCB7 [extracellular] + pmet_OCT11EFATP [cytosol] => AMP [cytosol] + PPi [cytosol] + 11-Octadecenoyl Coenzyme A [cytosol]
   Genes: SLC27A1

871. Uptake of Vaccenic Acid (No3)
   0.0095785 prot_O14975 [extracellular] + pmet_OCT11EFATP [cytosol] => AMP [cytosol] + PPi [cytosol] + 11-Octadecenoyl Coenzyme A [cytosol]
   Genes: SLC27A2

872. Uptake of Vaccenic Acid (No4)
   4.6296e-05 prot_Q5K4L6 [extracellular] + pmet_OCT11EFATP [cytosol] => AMP [cytosol] + PPi [cytosol] + 11-Octadecenoyl Coenzyme A [cytosol]
   Genes: SLC27A3

873. Uptake of Vaccenic Acid (No5)
   4.6296e-05 prot_Q6P1M0 [extracellular] + pmet_OCT11EFATP [cytosol] => AMP [cytosol] + PPi [cytosol] + 11-Octadecenoyl Coenzyme A [cytosol]
   Genes: SLC27A4

874. Hydrolysis of Fatty Acyl Coenzyme A (14:1) (No1)
   H2O [cytosol] + Tetradecenoyl Coenzyme A (N-C14:1) [cytosol] + 8.4175e-07 prot_Q86TX2 [extracellular] => (9E)-tetradecenoic acid [cytosol] + CoA [cytosol] + H+ [cytosol]
   Genes: ACOT1

875. Dehydrogenation of Heptadecanoyl Coa (No1)
   FAD [mitochondria] + heptadecanoyl-CoA [mitochondria] + 0.00012346 prot_P28330 [extracellular] => FADH2 [mitochondria] + Trans-Delta-2-Heptadecanoyl Coenzyme A [mitochondria]
   Genes: ACADL

876. Hydrolysis of Heptadecenoyl Coa (arm)
   H2O + Trans-Delta-2-Heptadecanoyl Coenzyme A => pmet_HPDECEm  (mitochondria)
   Genes: ACOT7 or ACOT8 or ACOT13 or ACOT2

877. Hydrolysis of Heptadecenoyl Coa (No1)
   8.4175e-07 prot_O00154 [extracellular] + pmet_HPDECEm [mitochondria] => CoA [mitochondria] + H+ [mitochondria] + Trans-Delta-2-Heptadecanoic Acid [mitochondria]
   Genes: ACOT7

878. Hydrolysis of Heptadecenoyl Coa (No2)
   1.5964e-07 prot_O14734 [extracellular] + pmet_HPDECEm [mitochondria] => CoA [mitochondria] + H+ [mitochondria] + Trans-Delta-2-Heptadecanoic Acid [mitochondria]
   Genes: ACOT8

879. Hydrolysis of Heptadecenoyl Coa (No3)
   1.5964e-07 prot_Q9NPJ3 [extracellular] + pmet_HPDECEm [mitochondria] => CoA [mitochondria] + H+ [mitochondria] + Trans-Delta-2-Heptadecanoic Acid [mitochondria]
   Genes: ACOT13

880. Hydrolysis of Heptadecenoyl Coa (No4)
   8.4175e-07 prot_P49753 [extracellular] + pmet_HPDECEm [mitochondria] => CoA [mitochondria] + H+ [mitochondria] + Trans-Delta-2-Heptadecanoic Acid [mitochondria]
   Genes: ACOT2

881. Hydrolysis of Trans, Cis, Cis-2, 11, 14-Eicosatrienoyl Coenzyme A to Trans, Cis, Cis-2, 11, 14-Eicosatrienoic Acid (arm)
   H2O + trans,cis,cis-2,11,14-eicosatrienoyl-CoA => pmet_EIC21114TRc  (cytosol)
   Genes: ACOT7 or ACOT13 or ACOT1

882. Hydrolysis of Trans, Cis, Cis-2, 11, 14-Eicosatrienoyl Coenzyme A to Trans, Cis, Cis-2, 11, 14-Eicosatrienoic Acid (No1)
   8.4175e-07 prot_O00154 [extracellular] + pmet_EIC21114TRc [cytosol] => CoA [cytosol] + H+ [cytosol] + Trans,Cis,Cis-2,11,14-Eicosatrienoic Acid [cytosol]
   Genes: ACOT7

883. Hydrolysis of Trans, Cis, Cis-2, 11, 14-Eicosatrienoyl Coenzyme A to Trans, Cis, Cis-2, 11, 14-Eicosatrienoic Acid (No2)
   1.5964e-07 prot_Q9NPJ3 [extracellular] + pmet_EIC21114TRc [cytosol] => CoA [cytosol] + H+ [cytosol] + Trans,Cis,Cis-2,11,14-Eicosatrienoic Acid [cytosol]
   Genes: ACOT13

884. Hydrolysis of Trans, Cis, Cis-2, 11, 14-Eicosatrienoyl Coenzyme A to Trans, Cis, Cis-2, 11, 14-Eicosatrienoic Acid (No3)
   8.4175e-07 prot_Q86TX2 [extracellular] + pmet_EIC21114TRc [cytosol] => CoA [cytosol] + H+ [cytosol] + Trans,Cis,Cis-2,11,14-Eicosatrienoic Acid [cytosol]
   Genes: ACOT1

885. Transport into the Mitochondria (Carnitine)
   ocosatetraenoylcarnitine [cytosol] => ocosatetraenoylcarnitine [mitochondria]
   Genes: SLC25A20

886. Transport into the Mitochondria (Carnitine) (reversible)
   ocosatetraenoylcarnitine [mitochondria] => ocosatetraenoylcarnitine [cytosol]
   Genes: SLC25A20

887. Transport into the Mitochondria (Carnitine)
   eicosanoylcarnitine [cytosol] => eicosanoylcarnitine [mitochondria]
   Genes: SLC25A20

888. Transport into the Mitochondria (Carnitine) (reversible)
   eicosanoylcarnitine [mitochondria] => eicosanoylcarnitine [cytosol]
   Genes: SLC25A20

889. C160 Transport into the Mitochondria
   L-palmitoylcarnitine [cytosol] => L-palmitoylcarnitine [mitochondria]
   Genes: SLC25A20

890. C160 Transport into the Mitochondria (reversible)
   L-palmitoylcarnitine [mitochondria] => L-palmitoylcarnitine [cytosol]
   Genes: SLC25A20

891. C161 Transport into the Mitochondria, EC 2.3.1.21
   palmitoleoyl-carnitine [cytosol] => palmitoleoyl-carnitine [mitochondria]
   Genes: SLC25A20

892. C161 Transport into the Mitochondria (reversible), EC 2.3.1.21
   palmitoleoyl-carnitine [mitochondria] => palmitoleoyl-carnitine [cytosol]
   Genes: SLC25A20

893. C180 Transport into the Mitochondria
   stearoylcarnitine [cytosol] => stearoylcarnitine [mitochondria]
   Genes: SLC25A20

894. C180 Transport into the Mitochondria (reversible)
   stearoylcarnitine [mitochondria] => stearoylcarnitine [cytosol]
   Genes: SLC25A20

895. Arachidonic Acid Transport into the Mitochondria
   arachidonyl-carnitine [cytosol] => arachidonyl-carnitine [mitochondria]
   Genes: SLC25A20

896. Arachidonic Acid Transport into the Mitochondria (reversible)
   arachidonyl-carnitine [mitochondria] => arachidonyl-carnitine [cytosol]
   Genes: SLC25A20

897. Transport into the Mitochondria (Carnitine)
   (7Z,10Z,13Z,16Z,19Z)-docosapentaenoylcarnitine [cytosol] => (7Z,10Z,13Z,16Z,19Z)-docosapentaenoylcarnitine [mitochondria]
   Genes: SLC25A20

898. Transport into the Mitochondria (Carnitine) (reversible)
   (7Z,10Z,13Z,16Z,19Z)-docosapentaenoylcarnitine [mitochondria] => (7Z,10Z,13Z,16Z,19Z)-docosapentaenoylcarnitine [cytosol]
   Genes: SLC25A20

899. Transport into the Mitochondria (Carnitine), EC 3.5.4.12
   (4Z,7Z,10Z,13Z,16Z)-docosapentaenoylcarnitine [cytosol] => (4Z,7Z,10Z,13Z,16Z)-docosapentaenoylcarnitine [mitochondria]
   Genes: SLC25A20

900. Transport into the Mitochondria (Carnitine) (reversible), EC 3.5.4.12
   (4Z,7Z,10Z,13Z,16Z)-docosapentaenoylcarnitine [mitochondria] => (4Z,7Z,10Z,13Z,16Z)-docosapentaenoylcarnitine [cytosol]
   Genes: SLC25A20

901. Transport into the Mitochondria (Carnitine)
   eicosatrienoylcarnitine [cytosol] => eicosatrienoylcarnitine [mitochondria]
   Genes: SLC25A20

902. Transport into the Mitochondria (Carnitine) (reversible)
   eicosatrienoylcarnitine [mitochondria] => eicosatrienoylcarnitine [cytosol]
   Genes: SLC25A20

903. Transport of 8Z,11Z,14Z,17Z-Eicosatetraenoylcarnitine, Mitochondrial
   (8Z,11Z,14Z,17Z)-eicosatetraenoylcarnitine [cytosol] => (8Z,11Z,14Z,17Z)-eicosatetraenoylcarnitine [mitochondria]
   Genes: SLC25A20

904. Transport of 8Z,11Z,14Z,17Z-Eicosatetraenoylcarnitine, Mitochondrial (reversible)
   (8Z,11Z,14Z,17Z)-eicosatetraenoylcarnitine [mitochondria] => (8Z,11Z,14Z,17Z)-eicosatetraenoylcarnitine [cytosol]
   Genes: SLC25A20

905. Electron Transfer Flavoprotein
   FADH2 + Electron Transfer Flavoprotein Oxidized => FAD + Electron Transfer Flavoprotein Reduced  (mitochondria)
   Genes: ETFB and ETFA

906. Electron Transfer Flavoprotein-Ubiquinone Oxidoreductase (No1)
   ubiquinone [mitochondria] + Electron Transfer Flavoprotein Reduced [mitochondria] + 3.4125e-06 prot_Q16134 [extracellular] => ubiquinol [mitochondria] + Electron Transfer Flavoprotein Oxidized [mitochondria]
   Genes: ETFDH

907. Heptadecanoate Transport into the Mitochondria, EC 1.1.1.88
   heptadecanoylcarnitine [cytosol] => heptadecanoylcarnitine [mitochondria]
   Genes: SLC25A20

908. Heptadecanoate Transport into the Mitochondria (reversible), EC 1.1.1.88
   heptadecanoylcarnitine [mitochondria] => heptadecanoylcarnitine [cytosol]
   Genes: SLC25A20

909. Transport into the Mitochondria (Carnitine), EC 4.4.1.5
   (6Z,9Z)-octadecadienoylcarnitine [cytosol] => (6Z,9Z)-octadecadienoylcarnitine [mitochondria]
   Genes: SLC25A20

910. Transport into the Mitochondria (Carnitine) (reversible), EC 4.4.1.5
   (6Z,9Z)-octadecadienoylcarnitine [mitochondria] => (6Z,9Z)-octadecadienoylcarnitine [cytosol]
   Genes: SLC25A20

911. Transport into the Mitochondria (Carnitine)
   linoleic-carnitine [cytosol] => linoleic-carnitine [mitochondria]
   Genes: SLC25A20

912. Transport into the Mitochondria (Carnitine) (reversible)
   linoleic-carnitine [mitochondria] => linoleic-carnitine [cytosol]
   Genes: SLC25A20

913. Transport into the Mitochondria (Carnitine)
   gamma-linolenoylcarnitine [cytosol] => gamma-linolenoylcarnitine [mitochondria]
   Genes: SLC25A20

914. Transport into the Mitochondria (Carnitine) (reversible)
   gamma-linolenoylcarnitine [mitochondria] => gamma-linolenoylcarnitine [cytosol]
   Genes: SLC25A20

915. Transport into the Mitochondria from Cytosol (Carnitine)
   O-propanoylcarnitine [cytosol] => O-propanoylcarnitine [mitochondria]
   Genes: SLC25A20

916. Transport into the Mitochondria from Cytosol (Carnitine) (reversible)
   O-propanoylcarnitine [mitochondria] => O-propanoylcarnitine [cytosol]
   Genes: SLC25A20

917. Pentadecanoate Transport into the Mitochondria, EC 4.2.1.17
   pentadecanoylcarnitine [cytosol] => pentadecanoylcarnitine [mitochondria]
   Genes: SLC25A20

918. Pentadecanoate Transport into the Mitochondria (reversible), EC 4.2.1.17
   pentadecanoylcarnitine [mitochondria] => pentadecanoylcarnitine [cytosol]
   Genes: SLC25A20

919. Transport into the Mitochondria (Carnitine), EC 2.4.99.7
   (6Z,9Z,12Z,15Z)-octadecatetraenoylcarnitine [cytosol] => (6Z,9Z,12Z,15Z)-octadecatetraenoylcarnitine [mitochondria]
   Genes: SLC25A20

920. Transport into the Mitochondria (Carnitine) (reversible), EC 2.4.99.7
   (6Z,9Z,12Z,15Z)-octadecatetraenoylcarnitine [mitochondria] => (6Z,9Z,12Z,15Z)-octadecatetraenoylcarnitine [cytosol]
   Genes: SLC25A20

921. Transport into the Mitochondria (Carnitine), EC 1.11.1.7
   (5Z,8Z,11Z,14Z,17Z)-eicosapentaenoylcarnitine [cytosol] => (5Z,8Z,11Z,14Z,17Z)-eicosapentaenoylcarnitine [mitochondria]
   Genes: SLC25A20

922. Transport into the Mitochondria (Carnitine) (reversible), EC 1.11.1.7
   (5Z,8Z,11Z,14Z,17Z)-eicosapentaenoylcarnitine [mitochondria] => (5Z,8Z,11Z,14Z,17Z)-eicosapentaenoylcarnitine [cytosol]
   Genes: SLC25A20

923. Fatty-Acid- Coenzyme A Ligase (No1)
   ATP [cytosol] + CoA [cytosol] + Phytanate [cytosol] + 0.0095785 prot_O14975 [extracellular] => AMP [cytosol] + phytanoyl-CoA [cytosol] + PPi [cytosol]
   Genes: SLC27A2

924. Fatty-Acid- Coenzyme A Ligase (reversible) (No1)
   AMP [cytosol] + phytanoyl-CoA [cytosol] + PPi [cytosol] + 0.00023148 prot_O14975 [extracellular] => ATP [cytosol] + CoA [cytosol] + Phytanate [cytosol]
   Genes: SLC27A2

925. Peroxisomal Acyl Coenzyme A Thioesterase (No1)
   H2O [peroxisome] + phytanoyl-CoA [peroxisome] + 8.4175e-07 prot_P49753 [extracellular] => CoA [peroxisome] + H+ [peroxisome] + Phytanate [peroxisome]
   Genes: ACOT2

926. Fatty Acid Activation (C16Br), Peroxisomal (No1)
   ATP [peroxisome] + CoA [peroxisome] + Phytanate [peroxisome] + 0.0095785 prot_O14975 [extracellular] => AMP [peroxisome] + phytanoyl-CoA [peroxisome] + PPi [peroxisome]
   Genes: SLC27A2

927. RE1516X (arm)
   FAD + linoleoyl-CoA => pmet_RE1516X  (peroxisome)
   Genes: ACOX3 or ACOX1

928. RE1516X (No1)
   12.8601 prot_O15254 [extracellular] + pmet_RE1516X [peroxisome] => FADH2 [peroxisome] + trans,cis,cis-2,9,12-octadecatrienoyl-CoA [peroxisome]
   Genes: ACOX3

929. RE1516X (reversible) (arm)
   FADH2 + trans,cis,cis-2,9,12-octadecatrienoyl-CoA => pmet_RE1516X_REV  (peroxisome)
   Genes: ACOX3 or ACOX1

930. RE1516X (reversible) (No1)
   12.8601 prot_O15254 [extracellular] + pmet_RE1516X_REV [peroxisome] => FAD [peroxisome] + linoleoyl-CoA [peroxisome]
   Genes: ACOX3

931. RE1516X (reversible) (No2)
   12.8601 prot_Q15067 [extracellular] + pmet_RE1516X_REV [peroxisome] => FAD [peroxisome] + linoleoyl-CoA [peroxisome]
   Genes: ACOX1

932. RE1516X (No2)
   12.8601 prot_Q15067 [extracellular] + pmet_RE1516X [peroxisome] => FADH2 [peroxisome] + trans,cis,cis-2,9,12-octadecatrienoyl-CoA [peroxisome]
   Genes: ACOX1

933. RE1517X (arm)
   cis,cis-palmito-7,10-dienoyl-CoA + FAD => pmet_RE1517X  (peroxisome)
   Genes: ACOX3 or ACOX1

934. RE1517X (No1)
   12.8601 prot_O15254 [extracellular] + pmet_RE1517X [peroxisome] => FADH2 [peroxisome] + trans,cis,cis-2,7,10-hexadecatrienoyl-CoA [peroxisome]
   Genes: ACOX3

935. RE1517X (reversible) (arm)
   FADH2 + trans,cis,cis-2,7,10-hexadecatrienoyl-CoA => pmet_RE1517X_REV  (peroxisome)
   Genes: ACOX3 or ACOX1

936. RE1517X (reversible) (No1)
   12.8601 prot_O15254 [extracellular] + pmet_RE1517X_REV [peroxisome] => cis,cis-palmito-7,10-dienoyl-CoA [peroxisome] + FAD [peroxisome]
   Genes: ACOX3

937. RE1517X (reversible) (No2)
   12.8601 prot_Q15067 [extracellular] + pmet_RE1517X_REV [peroxisome] => cis,cis-palmito-7,10-dienoyl-CoA [peroxisome] + FAD [peroxisome]
   Genes: ACOX1

938. RE1517X (No2)
   12.8601 prot_Q15067 [extracellular] + pmet_RE1517X [peroxisome] => FADH2 [peroxisome] + trans,cis,cis-2,7,10-hexadecatrienoyl-CoA [peroxisome]
   Genes: ACOX1

939. RE1518X (arm)
   cis,cis-myristo-5,8-dienoyl-CoA + FAD => pmet_RE1518X  (peroxisome)
   Genes: ACOX3 or ACOX1

940. RE1518X (No1)
   12.8601 prot_O15254 [extracellular] + pmet_RE1518X [peroxisome] => FADH2 [peroxisome] + trans-2-cis,cis-5,8-tetradecatrienoyl-CoA [peroxisome]
   Genes: ACOX3

941. RE1518X (reversible) (arm)
   FADH2 + trans-2-cis,cis-5,8-tetradecatrienoyl-CoA => pmet_RE1518X_REV  (peroxisome)
   Genes: ACOX3 or ACOX1

942. RE1518X (reversible) (No1)
   12.8601 prot_O15254 [extracellular] + pmet_RE1518X_REV [peroxisome] => cis,cis-myristo-5,8-dienoyl-CoA [peroxisome] + FAD [peroxisome]
   Genes: ACOX3

943. RE1518X (reversible) (No2)
   12.8601 prot_Q15067 [extracellular] + pmet_RE1518X_REV [peroxisome] => cis,cis-myristo-5,8-dienoyl-CoA [peroxisome] + FAD [peroxisome]
   Genes: ACOX1

944. RE1518X (No2)
   12.8601 prot_Q15067 [extracellular] + pmet_RE1518X [peroxisome] => FADH2 [peroxisome] + trans-2-cis,cis-5,8-tetradecatrienoyl-CoA [peroxisome]
   Genes: ACOX1

945. Dodecenoyl Coenzyme A Isomerase (arm)
   cis,cis-3,6-dodecadienoyl-CoA => pmet_RE1573X  (peroxisome)
   Genes: EHHADH or ECI2

946. Dodecenoyl Coenzyme A Isomerase (No1)
   1.5288e-07 prot_Q08426 [extracellular] + pmet_RE1573X [peroxisome] => trans,cis-lauro-2,6-dienoyl-CoA [peroxisome]
   Genes: EHHADH

947. Dodecenoyl Coenzyme A Isomerase (reversible) (arm)
   trans,cis-lauro-2,6-dienoyl-CoA => pmet_RE1573X_REV  (peroxisome)
   Genes: EHHADH or ECI2

948. Dodecenoyl Coenzyme A Isomerase (reversible) (No1)
   1.5288e-07 prot_Q08426 [extracellular] + pmet_RE1573X_REV [peroxisome] => cis,cis-3,6-dodecadienoyl-CoA [peroxisome]
   Genes: EHHADH

949. Dodecenoyl Coenzyme A Isomerase (reversible) (No2)
   1.0175e-05 prot_O75521 [extracellular] + pmet_RE1573X_REV [peroxisome] => cis,cis-3,6-dodecadienoyl-CoA [peroxisome]
   Genes: ECI2

950. Dodecenoyl Coenzyme A Isomerase (No2)
   1.0175e-05 prot_O75521 [extracellular] + pmet_RE1573X [peroxisome] => trans,cis-lauro-2,6-dienoyl-CoA [peroxisome]
   Genes: ECI2

951. RE2913X (arm)
   FAD + palmitoleoyl-CoA => pmet_RE2913X  (peroxisome)
   Genes: ACOX3 or ACOX1

952. RE2913X (No1)
   12.8601 prot_O15254 [extracellular] + pmet_RE2913X [peroxisome] => FADH2 [peroxisome] + trans,cis-hexadeca-2,9-dienoyl-CoA [peroxisome]
   Genes: ACOX3

953. RE2913X (reversible) (arm)
   FADH2 + trans,cis-hexadeca-2,9-dienoyl-CoA => pmet_RE2913X_REV  (peroxisome)
   Genes: ACOX3 or ACOX1

954. RE2913X (reversible) (No1)
   12.8601 prot_O15254 [extracellular] + pmet_RE2913X_REV [peroxisome] => FAD [peroxisome] + palmitoleoyl-CoA [peroxisome]
   Genes: ACOX3

955. RE2913X (reversible) (No2)
   12.8601 prot_Q15067 [extracellular] + pmet_RE2913X_REV [peroxisome] => FAD [peroxisome] + palmitoleoyl-CoA [peroxisome]
   Genes: ACOX1

956. RE2913X (No2)
   12.8601 prot_Q15067 [extracellular] + pmet_RE2913X [peroxisome] => FADH2 [peroxisome] + trans,cis-hexadeca-2,9-dienoyl-CoA [peroxisome]
   Genes: ACOX1

957. RE2914X (arm)
   (7Z)-tetradecenoyl-CoA + FAD => pmet_RE2914X  (peroxisome)
   Genes: ACOX3 or ACOX1

958. RE2914X (No1)
   12.8601 prot_O15254 [extracellular] + pmet_RE2914X [peroxisome] => FADH2 [peroxisome] + trans,cis-myristo-2,7-dienoyl-CoA [peroxisome]
   Genes: ACOX3

959. RE2914X (reversible) (arm)
   FADH2 + trans,cis-myristo-2,7-dienoyl-CoA => pmet_RE2914X_REV  (peroxisome)
   Genes: ACOX3 or ACOX1

960. RE2914X (reversible) (No1)
   12.8601 prot_O15254 [extracellular] + pmet_RE2914X_REV [peroxisome] => (7Z)-tetradecenoyl-CoA [peroxisome] + FAD [peroxisome]
   Genes: ACOX3

961. RE2914X (reversible) (No2)
   12.8601 prot_Q15067 [extracellular] + pmet_RE2914X_REV [peroxisome] => (7Z)-tetradecenoyl-CoA [peroxisome] + FAD [peroxisome]
   Genes: ACOX1

962. RE2914X (No2)
   12.8601 prot_Q15067 [extracellular] + pmet_RE2914X [peroxisome] => FADH2 [peroxisome] + trans,cis-myristo-2,7-dienoyl-CoA [peroxisome]
   Genes: ACOX1

963. Phytanoyl Coenzyme A Dioxygenase (No1)
   AKG [peroxisome] + O2 [peroxisome] + 3(S)-Phytanoyl Coenzyme A [peroxisome] + 9.8666 prot_O14832 [extracellular] => CO2 [peroxisome] + succinate [peroxisome] + 3(S)-2-Hydroxyphytanoyl Coenzyme A [peroxisome]
   Genes: PHYH

964. Phytanate- Coenzyme A Ligase (No1)
   ATP [peroxisome] + CoA [peroxisome] + phytanic acid [peroxisome] + 0.0095785 prot_O14975 [extracellular] => AMP [peroxisome] + PPi [peroxisome] + 3(S)-Phytanoyl Coenzyme A [peroxisome]
   Genes: SLC27A2

965. Phytanate- Coenzyme A Ligase (reversible) (No1)
   AMP [peroxisome] + PPi [peroxisome] + 3(S)-Phytanoyl Coenzyme A [peroxisome] + 0.00023148 prot_O14975 [extracellular] => ATP [peroxisome] + CoA [peroxisome] + phytanic acid [peroxisome]
   Genes: SLC27A2

966. RE3147R (No1)
   (4Z,7Z,10Z,13Z,16Z,19Z)-docosahexaenoyl-CoA [endoplasmic reticulum] + 3 H+ [endoplasmic reticulum] + NADPH [endoplasmic reticulum] + 3.8052e-06 prot_Q9BW60 [extracellular] => (7Z,10Z,13Z,16Z)-docosatetraenoyl-CoA [endoplasmic reticulum] + NADP+ [endoplasmic reticulum]
   Genes: ELOVL1

967. RE3147R (reversible) (No1)
   (7Z,10Z,13Z,16Z)-docosatetraenoyl-CoA [endoplasmic reticulum] + NADP+ [endoplasmic reticulum] + 1.4172e-07 prot_Q9BW60 [extracellular] => (4Z,7Z,10Z,13Z,16Z,19Z)-docosahexaenoyl-CoA [endoplasmic reticulum] + 3 H+ [endoplasmic reticulum] + NADPH [endoplasmic reticulum]
   Genes: ELOVL1

Boundary reactions, cytosol, closed by default: Tetradecadienoyl Coenzyme A.

Subsystem: Fatty acid oxidation